Roseibium_suaedae (AuReMe/HoloInteract): adenosylcobinamide-GDP biosynthesis from cobyrinate a,c-diamide
Organism: Roseibium suaedae
4 reactions and 3 genes.

reaction | equation | compartment | EC | gene rule | PMID
R343-RXN: cob(II)yrinic acid-a,c-diamide:FMN oxidoreductase | a [reduced flavoprotein] + 2 cob(II)yrinate a,c-diamide-[corrinoid adenosyltranferase] -> an [oxidized flavoprotein] + 2 cob(I)yrinate a,c-diamide-[corrinoid adenosyltranferase] + 2 H+ | cytosol | - | - | -
R345-RXN: cobyric acid synthase | adenosyl-cob(III)yrinate a,c-diamide + 4 L-glutamine + 4 ATP + 4 H2O -> 4 H+ + 4 L-glutamate + adenosylcobyrate + 4 ADP + 4 phosphate | cytosol | - | BUA94_RS07555 | -
RXN-6261: adenosylcobinamide-phosphate synthase CbiB | ATP + adenosylcobyrate + (R)-1-amino-2-propanol O-2-phosphate -> ADP + adenosyl-cobinamide phosphate + phosphate + H+ | cytosol | - | BUA94_RS07545 | -
COBINPGUANYLYLTRANS-RXN: bifunctional adenosylcobinamide kinase/adenosylcobinamide-phosphate guanylyltransferase | H+ + adenosyl-cobinamide phosphate + GTP -> adenosylcobinamide-GDP + diphosphate | cytosol | - | BUA94_RS07575 | -